Cardiolipin Biosynthesis CL(a-13:0/i-14:0/15:0/18:0) (PW396843)

Organism: Homo sapiens
Category: Metabolic

Reactions among these elements
1. Dihydroxyacetone phosphate + NADH => Glycerol 3-phosphate + NAD; catalyst: Glycerol-3-phosphate dehydrogenase [NAD(+)], cytoplasmic (GPD1)
2. Anteisotridecanoyl-CoA + Glycerol 3-phosphate => Coenzyme A + LysoPA(a-13:0/0:0); catalyst: Glycerol-3-phosphate acyltransferase (GPAM)
3. LysoPA(a-13:0/0:0) + Isotetradecanoyl-CoA => PA(a-13:0/i-14:0) + Coenzyme A; catalyst: 1-Acyl-sn-glycerol-3-phosphate acyltransferase epsilon (AGPAT5)
4. Cytidine triphosphate + PA(a-13:0/i-14:0) => Pyrophosphate + CDP-DG(a-13:0/i-14:0); catalyst: Phosphatidate cytidylyltransferase 2 (CDS2)
5. CDP-DG(a-13:0/i-14:0) + Glycerol 3-phosphate => PGP(a-13:0/i-14:0) + Cytidine monophosphate; catalyst: CDP-diacylglycerol--glycerol-3-phosphate 3-phosphatidyltransferase, mitochondrial (PGS1)

Proteins
Glycerol-3-phosphate dehydrogenase [NAD(+)], cytoplasmic (GPD1, P21695); 1-Acyl-sn-glycerol-3-phosphate acyltransferase epsilon (AGPAT5, Q9NUQ2); Phosphatidate cytidylyltransferase 2 (CDS2, O95674); CDP-diacylglycerol--glycerol-3-phosphate 3-phosphatidyltransferase, mitochondrial (PGS1, Q32NB8); Phosphatidylglycerophosphatase and protein-tyrosine phosphatase 1 (PTPMT1, Q8WUK0); Cardiolipin synthase (CRLS1, Q9UJA2); Glycerol-3-phosphate acyltransferase

Genes in the diagram
GPAM

Metabolites
Anteisotridecanoyl-CoA; CDP-DG(15:0/18:0); CDP-DG(a-13:0/i-14:0); Coenzyme A; Cytidine monophosphate; Cytidine triphosphate; Dihydroxyacetone phosphate; Glycerol 3-phosphate; Hydrogen Ion; Isotetradecanoyl-CoA; LysoPA(a-13:0/0:0); NAD; NADH; PA(a-13:0/i-14:0); PG(16:0/16:0); PGP(a-13:0/i-14:0); Phosphate; Pyrophosphate; Water

Description
Cardiolipin (CL) is an important component of the inner mitochondrial membrane where it constitutes about 20% of the total lipid composition. It is essential for the optimal function of numerous enzymes that are involved in mitochondrial energy metabolism (Wikipedia). Cardiolipin biosynthesis occurs mainly in the mitochondria, but there also exists an alternative synthesis route for CDP-diacylglycerol that takes place in the endoplasmic reticulum. This second route may supplement this pathway. All membrane-localized enzymes are coloured dark green in the image. First, dihydroxyacetone phosphate (or glycerone phosphate) from glycolysis is used by the cytosolic enzyme glycerol-3-phosphate dehydrogenase [NAD(+)] to synthesize sn-glycerol 3-phosphate. Second, the mitochondrial outer membrane enzyme glycerol-3-phosphate acyltransferase esterifies an acyl-group to the sn-1 position of sn-glycerol 3-phosphate to form 1-acyl-sn-glycerol 3-phosphate (lysophosphatidic acid or LPA). Third, the enzyme 1-acyl-sn-glycerol-3-phosphate acyltransferase converts LPA into phosphatidic acid (PA or 1,2-diacyl-sn-glycerol 3-phosphate) by esterifying an acyl-group to the sn-2 position of the glycerol backbone. PA is then transferred to the inner mitochondrial membrane to continue cardiolipin synthesis. Fourth, magnesium-dependent phosphatidate cytidylyltransferase catalyzes the conversion of PA into CDP-diacylglycerol. Fifth, CDP-diacylglycerol--glycerol-3-phosphate 3-phosphatidyltransferase synthesizes phosphatidylglycerophosphate (PGP). Sixth, phosphatidylglycerophosphatase and protein-tyrosine phosphatase dephosphorylates PGP to form phosphatidylglycerol (PG). Last, cardiolipin synthase catalyzes the synthesis of cardiolipin by transferring a phosphatidyl group from a second CDP-diacylglycerol to PG. It requires a divalent metal cation cofactor.

References
PMID 16678169, PMID 21173190, PMID 22409430, PMID 16460752